One subsystem of AGORA2 Bacteroides sp 3 2 5, a genome-scale metabolic model of Bacteroides sp 3 2 5, version 2.01: 115 reactions and 15 genes.

1. 2-methylpropionyl-ACPmalonyl-[acyl-carrier-protein] C-acyltransferase (decarboxylating), EC 2.3.1.41
   2-methylpropionyl-ACP,isobutyryl-ACP + proton + Malonyl-[acyl-carrier protein] → 4-methyl-3-oxo-pentanoyl-ACP + acyl carrier protein + Carbon dioxide  (cytosol)
   Genes: (457392.3.peg.1925 and 457392.3.peg.950) or (457392.3.peg.4159 and 457392.3.peg.950)
   MetaNetX MNXR47568

2. 4-methyl-3-oxo-pentanoyl-ACPNADP+ oxidoreductase, EC 1.1.1.100
   4-methyl-3-oxo-pentanoyl-ACP + proton + Nicotinamide adenine dinucleotide phosphate - reduced ⇌ 4-methyl-3-hydroxy-pentanoyl-ACP + Nicotinamide adenine dinucleotide phosphate  (cytosol)
   Genes: 457392.3.peg.2791 or 457392.3.peg.4318 or 457392.3.peg.785
   MetaNetX MNXR27684

3. 4-methyl-3-hydroxy-pentanoyl-ACP hydro-lyase, EC 4.2.1.59
   4-methyl-3-hydroxy-pentanoyl-ACP → 4-methyl-trans-pent-2-enoyl-ACP + Water  (cytosol)
   Genes: 457392.3.peg.283
   MetaNetX MNXR27685

4. 4-methyl-trans-pent-2-enoyl-ACPNAD+ oxidoreductase (A-specific), EC 1.3.1.9
   4-methyl-trans-pent-2-enoyl-ACP + proton + Nicotinamide adenine dinucleotide - reduced → 4-methyl-pentanoyl-ACP + Nicotinamide adenine dinucleotide  (cytosol)
   Genes: 457392.3.peg.1576
   MetaNetX MNXR27719

5. 4-methyl-pentanoyl-ACPmalonyl-[acyl-carrier-protein] C-acyltransferase (decarboxylating), EC 2.3.1.41
   4-methyl-pentanoyl-ACP + proton + Malonyl-[acyl-carrier protein] → 6-methyl-3-oxo-heptanoyl-ACP + acyl carrier protein + Carbon dioxide  (cytosol)
   Genes: (457392.3.peg.1925 and 457392.3.peg.950) or (457392.3.peg.4159 and 457392.3.peg.950)
   MetaNetX MNXR47569

6. 6-methyl-3-oxo-heptanoyl-ACPNADP+ oxidoreductase, EC 1.1.1.100
   6-methyl-3-oxo-heptanoyl-ACP + proton + Nicotinamide adenine dinucleotide phosphate - reduced ⇌ 6-methyl-3-hydroxy-heptanoyl-ACP + Nicotinamide adenine dinucleotide phosphate  (cytosol)
   Genes: 457392.3.peg.2791 or 457392.3.peg.4318 or 457392.3.peg.785
   MetaNetX MNXR27688

7. 6-methyl-3-hydroxy-heptanoyl-ACP hydro-lyase, EC 4.2.1.59
   6-methyl-3-hydroxy-heptanoyl-ACP → 6-methyl-trans-hept-2-enoyl-ACP + Water  (cytosol)
   Genes: 457392.3.peg.283
   MetaNetX MNXR27689

8. 6-methyl-trans-hept-2-enoyl-ACPNAD+ oxidoreductase (A-specific), EC 1.3.1.9
   6-methyl-trans-hept-2-enoyl-ACP + proton + Nicotinamide adenine dinucleotide - reduced → 6-methyl-heptanoyl-ACP + Nicotinamide adenine dinucleotide  (cytosol)
   Genes: 457392.3.peg.1576
   MetaNetX MNXR27720

9. 6-methyl-heptanoyl-ACPmalonyl-[acyl-carrier-protein] C-acyltransferase (decarboxylating), EC 2.3.1.41
   6-methyl-heptanoyl-ACP + proton + Malonyl-[acyl-carrier protein] → 8-methyl-3-oxo-nonanoyl-ACP + acyl carrier protein + Carbon dioxide  (cytosol)
   Genes: (457392.3.peg.1925 and 457392.3.peg.950) or (457392.3.peg.4159 and 457392.3.peg.950)
   MetaNetX MNXR47570

10. 8-methyl-3-oxo-nonanoyl-ACPNADP+ oxidoreductase, EC 1.1.1.100
   8-methyl-3-oxo-nonanoyl-ACP + proton + Nicotinamide adenine dinucleotide phosphate - reduced ⇌ 8-methyl-3-hydroxy-nonanoyl-ACP + Nicotinamide adenine dinucleotide phosphate  (cytosol)
   Genes: 457392.3.peg.2791 or 457392.3.peg.4318 or 457392.3.peg.785
   MetaNetX MNXR27692

11. 8-methyl-3-hydroxy-nonanoyl-ACP hydro-lyase, EC 4.2.1.59
   8-methyl-3-hydroxy-nonanoyl-ACP → 8-methyl-trans-non-2-enoyl-ACP + Water  (cytosol)
   Genes: 457392.3.peg.283
   MetaNetX MNXR27693

12. 8-methyl-trans-non-2-enoyl-ACPNAD+ oxidoreductase (A-specific), EC 1.3.1.9
   8-methyl-trans-non-2-enoyl-ACP + proton + Nicotinamide adenine dinucleotide - reduced → 8-methyl-nonanoyl-ACP + Nicotinamide adenine dinucleotide  (cytosol)
   Genes: 457392.3.peg.1576
   MetaNetX MNXR27721

13. 8-methyl-nonanoyl-ACPmalonyl-[acyl-carrier-protein] C-acyltransferase (decarboxylating), EC 2.3.1.41
   8-methyl-nonanoyl-ACP + proton + Malonyl-[acyl-carrier protein] → 10-methyl-3-oxo-undecanoyl-ACP + acyl carrier protein + Carbon dioxide  (cytosol)
   Genes: (457392.3.peg.1925 and 457392.3.peg.950) or (457392.3.peg.4159 and 457392.3.peg.950)
   MetaNetX MNXR47571

14. 10-methyl-3-oxo-undecanoyl-ACPNADP+ oxidoreductase, EC 1.1.1.100
   10-methyl-3-oxo-undecanoyl-ACP + proton + Nicotinamide adenine dinucleotide phosphate - reduced ⇌ 10-methyl-3-hydroxy-undecanoyl-ACP + Nicotinamide adenine dinucleotide phosphate  (cytosol)
   Genes: 457392.3.peg.2791 or 457392.3.peg.4318 or 457392.3.peg.785
   MetaNetX MNXR27696

15. 10-methyl-3-hydroxy-undecanoyl-ACP hydro-lyase, EC 4.2.1.59
   10-methyl-3-hydroxy-undecanoyl-ACP → 10-methyl-trans-undec-2-enoyl-ACP + Water  (cytosol)
   Genes: 457392.3.peg.283
   MetaNetX MNXR27697

16. 10-methyl-trans-undec-2-enoyl-ACPNAD+ oxidoreductase (A-specific), EC 1.3.1.9
   10-methyl-trans-undec-2-enoyl-ACP + proton + Nicotinamide adenine dinucleotide - reduced → 10-methyl-undecanoyl-ACP + Nicotinamide adenine dinucleotide  (cytosol)
   Genes: 457392.3.peg.1576
   MetaNetX MNXR27722

17. 10-methyl-undecanoyl-ACPmalonyl-[acyl-carrier-protein] C-acyltransferase (decarboxylating), EC 2.3.1.41
   10-methyl-undecanoyl-ACP + proton + Malonyl-[acyl-carrier protein] → 12-methyl-3-oxo-tridecanoyl-ACP + acyl carrier protein + Carbon dioxide  (cytosol)
   Genes: (457392.3.peg.1925 and 457392.3.peg.950) or (457392.3.peg.4159 and 457392.3.peg.950)
   MetaNetX MNXR47572

18. 12-methyl-3-oxo-tridecanoyl-ACPNADP+ oxidoreductase, EC 1.1.1.100
   12-methyl-3-oxo-tridecanoyl-ACP + proton + Nicotinamide adenine dinucleotide phosphate - reduced ⇌ 12-methyl-3-hydroxy-tridecanoyl-ACP + Nicotinamide adenine dinucleotide phosphate  (cytosol)
   Genes: 457392.3.peg.2791 or 457392.3.peg.4318 or 457392.3.peg.785
   MetaNetX MNXR27700

19. 12-methyl-3-hydroxy-tridecanoyl-ACP hydro-lyase, EC 4.2.1.59
   12-methyl-3-hydroxy-tridecanoyl-ACP → 12-methyl-trans-tridec-2-enoyl-ACP + Water  (cytosol)
   Genes: 457392.3.peg.283
   MetaNetX MNXR27701

20. 12-methyl-trans-tridec-2-enoyl-ACPNAD+ oxidoreductase (A-specific), EC 1.3.1.9
   12-methyl-trans-tridec-2-enoyl-ACP + proton + Nicotinamide adenine dinucleotide - reduced → 12-methyl-tridecanoyl-ACP + Nicotinamide adenine dinucleotide  (cytosol)
   Genes: 457392.3.peg.1576
   MetaNetX MNXR27723

21. 12-methyl-tridecanoyl-ACPmalonyl-[acyl-carrier-protein] C-acyltransferase (decarboxylating), EC 2.3.1.41
   12-methyl-tridecanoyl-ACP + proton + Malonyl-[acyl-carrier protein] → 14-methyl-3-oxo-pentadecanoyl-ACP + acyl carrier protein + Carbon dioxide  (cytosol)
   Genes: (457392.3.peg.1925 and 457392.3.peg.950) or (457392.3.peg.4159 and 457392.3.peg.950)
   MetaNetX MNXR47573

22. 14-methyl-3-oxo-pentadecanoyl-ACPNADP+ oxidoreductase, EC 1.1.1.100
   14-methyl-3-oxo-pentadecanoyl-ACP + proton + Nicotinamide adenine dinucleotide phosphate - reduced ⇌ 14-methyl-3-hydroxy-pentadecanoyl-ACP + Nicotinamide adenine dinucleotide phosphate  (cytosol)
   Genes: 457392.3.peg.2791 or 457392.3.peg.4318 or 457392.3.peg.785
   MetaNetX MNXR27704

23. 14-methyl-3-hydroxy-pentadecanoyl-ACP hydro-lyase, EC 4.2.1.59
   14-methyl-3-hydroxy-pentadecanoyl-ACP → 14-methyl-trans-pentadec-2-enoyl-ACP + Water  (cytosol)
   Genes: 457392.3.peg.283
   MetaNetX MNXR27705

24. 14-methyl-trans-pentadec-2-enoyl-ACPNAD+ oxidoreductase (A-specific), EC 1.3.1.9
   14-methyl-trans-pentadec-2-enoyl-ACP + proton + Nicotinamide adenine dinucleotide - reduced → 14-methyl-pentadecanoyl-ACP + Nicotinamide adenine dinucleotide  (cytosol)
   Genes: 457392.3.peg.1576
   MetaNetX MNXR27724

25. 3-methylbutanoyl-ACPmalonyl-[acyl-carrier-protein] C-acyltransferase (decarboxylating), EC 2.3.1.41
   3-methylbutanoyl-ACP,isovaleryl-ACP + proton + Malonyl-[acyl-carrier protein] → 5-methyl-3-oxo-hexanoyl-ACP + acyl carrier protein + Carbon dioxide  (cytosol)
   Genes: (457392.3.peg.1925 and 457392.3.peg.950) or (457392.3.peg.4159 and 457392.3.peg.950)
   MetaNetX MNXR47561

26. 5-methyl-3-oxo-hexanoyl-ACPNADP+ oxidoreductase, EC 1.1.1.100
   5-methyl-3-oxo-hexanoyl-ACP + proton + Nicotinamide adenine dinucleotide phosphate - reduced ⇌ 5-methyl-3-hydroxy-hexanoyl-ACP + Nicotinamide adenine dinucleotide phosphate  (cytosol)
   Genes: 457392.3.peg.2791 or 457392.3.peg.4318 or 457392.3.peg.785
   MetaNetX MNXR27659

27. 5-methyl-3-hydroxy-hexanoyl-ACP hydro-lyase, EC 4.2.1.59
   5-methyl-3-hydroxy-hexanoyl-ACP → 5-methyl-trans-hex-2-enoyl-ACP + Water  (cytosol)
   Genes: 457392.3.peg.283
   MetaNetX MNXR27660

28. 5-methyl-trans-hex-2-enoyl-ACPNAD+ oxidoreductase (A-specific), EC 1.3.1.9
   5-methyl-trans-hex-2-enoyl-ACP + proton + Nicotinamide adenine dinucleotide - reduced → 5-methyl-hexanoyl-ACP + Nicotinamide adenine dinucleotide  (cytosol)
   Genes: 457392.3.peg.1576
   MetaNetX MNXR27713

29. 5-methyl-hexanoyl-ACPmalonyl-[acyl-carrier-protein] C-acyltransferase (decarboxylating), EC 2.3.1.41
   5-methyl-hexanoyl-ACP + proton + Malonyl-[acyl-carrier protein] → 7-methyl-3-oxo-octanoyl-ACP + acyl carrier protein + Carbon dioxide  (cytosol)
   Genes: (457392.3.peg.1925 and 457392.3.peg.950) or (457392.3.peg.4159 and 457392.3.peg.950)
   MetaNetX MNXR47562

30. 7-methyl-3-oxo-octanoyl-ACPNADP+ oxidoreductase, EC 1.1.1.100
   7-methyl-3-oxo-octanoyl-ACP + proton + Nicotinamide adenine dinucleotide phosphate - reduced ⇌ 7-methyl-3-hydroxy-octanoyl-ACP + Nicotinamide adenine dinucleotide phosphate  (cytosol)
   Genes: 457392.3.peg.2791 or 457392.3.peg.4318 or 457392.3.peg.785
   MetaNetX MNXR27663

31. 7-methyl-3-hydroxy-octanoyl-ACP hydro-lyase, EC 4.2.1.59
   7-methyl-3-hydroxy-octanoyl-ACP → 7-methyl-trans-oct-2-enoyl-ACP + Water  (cytosol)
   Genes: 457392.3.peg.283
   MetaNetX MNXR27664

32. 7-methyl-trans-oct-2-enoyl-ACPNAD+ oxidoreductase (A-specific), EC 1.3.1.9
   7-methyl-trans-oct-2-enoyl-ACP + proton + Nicotinamide adenine dinucleotide - reduced → 7-methyl-octanoyl-ACP + Nicotinamide adenine dinucleotide  (cytosol)
   Genes: 457392.3.peg.1576
   MetaNetX MNXR27714

33. 7-methyl-octanoyl-ACPmalonyl-[acyl-carrier-protein] C-acyltransferase (decarboxylating), EC 2.3.1.41
   7-methyl-octanoyl-ACP + proton + Malonyl-[acyl-carrier protein] → 9-methyl-3-oxo-decanoyl-ACP + acyl carrier protein + Carbon dioxide  (cytosol)
   Genes: (457392.3.peg.1925 and 457392.3.peg.950) or (457392.3.peg.4159 and 457392.3.peg.950)
   MetaNetX MNXR47563

34. 9-methyl-3-oxo-decanoyl-ACPNADP+ oxidoreductase, EC 1.1.1.100
   9-methyl-3-oxo-decanoyl-ACP + proton + Nicotinamide adenine dinucleotide phosphate - reduced ⇌ 9-methyl-3-hydroxy-decanoyl-ACP + Nicotinamide adenine dinucleotide phosphate  (cytosol)
   Genes: 457392.3.peg.2791 or 457392.3.peg.4318 or 457392.3.peg.785
   MetaNetX MNXR27667

35. 9-methyl-3-hydroxy-decanoyl-ACP hydro-lyase, EC 4.2.1.59
   9-methyl-3-hydroxy-decanoyl-ACP → 9-methyl-trans-dec-2-enoyl-ACP + Water  (cytosol)
   Genes: 457392.3.peg.283
   MetaNetX MNXR27668

36. 9-methyl-trans-dec-2-enoyl-ACPNAD+ oxidoreductase (A-specific), EC 1.3.1.9
   9-methyl-trans-dec-2-enoyl-ACP + proton + Nicotinamide adenine dinucleotide - reduced → 9-methyl-decanoyl-ACP + Nicotinamide adenine dinucleotide  (cytosol)
   Genes: 457392.3.peg.1576
   MetaNetX MNXR27715

37. 9-methyl-decanoyl-ACPmalonyl-[acyl-carrier-protein] C-acyltransferase (decarboxylating), EC 2.3.1.41
   9-methyl-decanoyl-ACP + proton + Malonyl-[acyl-carrier protein] → 11-methyl-3-oxo-dodecanoyl-ACP + acyl carrier protein + Carbon dioxide  (cytosol)
   Genes: (457392.3.peg.1925 and 457392.3.peg.950) or (457392.3.peg.4159 and 457392.3.peg.950)
   MetaNetX MNXR47564

38. 11-methyl-3-oxo-dodecanoyl-ACPNADP+ oxidoreductase, EC 1.1.1.100
   11-methyl-3-oxo-dodecanoyl-ACP + proton + Nicotinamide adenine dinucleotide phosphate - reduced ⇌ 11-methyl-3-hydroxy-dodecanoyl-ACP + Nicotinamide adenine dinucleotide phosphate  (cytosol)
   Genes: 457392.3.peg.2791 or 457392.3.peg.4318 or 457392.3.peg.785
   MetaNetX MNXR27671

39. 11-methyl-3-hydroxy-dodecanoyl-ACP hydro-lyase, EC 4.2.1.59
   11-methyl-3-hydroxy-dodecanoyl-ACP → 11-methyl-trans-dodec-2-enoyl-ACP + Water  (cytosol)
   Genes: 457392.3.peg.283
   MetaNetX MNXR27672

40. 11-methyl-trans-dodec-2-enoyl-ACPNAD+ oxidoreductase (A-specific), EC 1.3.1.9
   11-methyl-trans-dodec-2-enoyl-ACP + proton + Nicotinamide adenine dinucleotide - reduced → 11-methyl-dodecanoyl-ACP + Nicotinamide adenine dinucleotide  (cytosol)
   Genes: 457392.3.peg.1576
   MetaNetX MNXR27716

41. 11-methyl-dodecanoyl-ACPmalonyl-[acyl-carrier-protein] C-acyltransferase (decarboxylating), EC 2.3.1.41
   11-methyl-dodecanoyl-ACP + proton + Malonyl-[acyl-carrier protein] → 13-methyl-3-oxo-tetra-decanoyl-ACP + acyl carrier protein + Carbon dioxide  (cytosol)
   Genes: (457392.3.peg.1925 and 457392.3.peg.950) or (457392.3.peg.4159 and 457392.3.peg.950)
   MetaNetX MNXR47565

42. 13-methyl-3-oxo-tetra-decanoyl-ACPNADP+ oxidoreductase, EC 1.1.1.100
   13-methyl-3-oxo-tetra-decanoyl-ACP + proton + Nicotinamide adenine dinucleotide phosphate - reduced ⇌ 13-methyl-3-hydroxy-tetra-decanoyl-ACP + Nicotinamide adenine dinucleotide phosphate  (cytosol)
   Genes: 457392.3.peg.2791 or 457392.3.peg.4318 or 457392.3.peg.785
   MetaNetX MNXR27675

43. 13-methyl-3-hydroxy-tetra-decanoyl-ACP hydro-lyase, EC 4.2.1.59
   13-methyl-3-hydroxy-tetra-decanoyl-ACP → 13-methyl-trans-tetra-dec-2-enoyl-ACP + Water  (cytosol)
   Genes: 457392.3.peg.283
   MetaNetX MNXR27676

44. 13-methyl-trans-tetra-dec-2-enoyl-ACPNAD+ oxidoreductase (A-specific), EC 1.3.1.9
   13-methyl-trans-tetra-dec-2-enoyl-ACP + proton + Nicotinamide adenine dinucleotide - reduced → 13-methyl-tetra-decanoyl-ACP + Nicotinamide adenine dinucleotide  (cytosol)
   Genes: 457392.3.peg.1576
   MetaNetX MNXR27717

45. 13-methyl-tetra-decanoyl-ACPmalonyl-[acyl-carrier-protein] C-acyltransferase (decarboxylating), EC 2.3.1.41
   13-methyl-tetra-decanoyl-ACP + proton + Malonyl-[acyl-carrier protein] → 15-methyl-3-oxo-hexa-decanoyl-ACP + acyl carrier protein + Carbon dioxide  (cytosol)
   Genes: (457392.3.peg.1925 and 457392.3.peg.950) or (457392.3.peg.4159 and 457392.3.peg.950)
   MetaNetX MNXR47566

46. 15-methyl-3-oxo-hexa-decanoyl-ACPNADP+ oxidoreductase, EC 1.1.1.100
   15-methyl-3-oxo-hexa-decanoyl-ACP + proton + Nicotinamide adenine dinucleotide phosphate - reduced ⇌ 15-methyl-3-hydroxy-hexa-decanoyl-ACP + Nicotinamide adenine dinucleotide phosphate  (cytosol)
   Genes: 457392.3.peg.2791 or 457392.3.peg.4318 or 457392.3.peg.785
   MetaNetX MNXR27679

47. 15-methyl-3-hydroxy-hexa-decanoyl-ACP hydro-lyase, EC 4.2.1.59
   15-methyl-3-hydroxy-hexa-decanoyl-ACP → 15-methyl-trans-hexa-dec-2-enoyl-ACP + Water  (cytosol)
   Genes: 457392.3.peg.283
   MetaNetX MNXR27680

48. 15-methyl-trans-hexa-dec-2-enoyl-ACPNAD+ oxidoreductase (A-specific), EC 1.3.1.9
   15-methyl-trans-hexa-dec-2-enoyl-ACP + proton + Nicotinamide adenine dinucleotide - reduced → 15-methyl-hexa-decanoyl-ACP + Nicotinamide adenine dinucleotide  (cytosol)
   Genes: 457392.3.peg.1576
   MetaNetX MNXR27718

49. 4-methyl-3-oxo-hexanoyl-ACPmalonyl-[acyl-carrier-protein] C-acyltransferase (decarboxylating), EC 2.3.1.41
   2-methylbutanoyl-ACP,2-methylbutyryl-ACP + proton + Malonyl-[acyl-carrier protein] → 4-methyl-3-oxo-hexanoyl-ACP + acyl carrier protein + Carbon dioxide  (cytosol)
   Genes: (457392.3.peg.1925 and 457392.3.peg.950) or (457392.3.peg.4159 and 457392.3.peg.950)
   MetaNetX MNXR47554

50. 4-methyl-3-oxo-hexanoyl-ACPNADP+ oxidoreductase, EC 1.1.1.100
   4-methyl-3-oxo-hexanoyl-ACP + proton + Nicotinamide adenine dinucleotide phosphate - reduced ⇌ 4-methyl-3-hydroxy-hexanoyl-ACP + Nicotinamide adenine dinucleotide phosphate  (cytosol)
   Genes: 457392.3.peg.2791 or 457392.3.peg.4318 or 457392.3.peg.785
   MetaNetX MNXR27634

51. 4-methyl-3-hydroxy-hexanoyl-ACP hydro-lyase, EC 4.2.1.59
   4-methyl-3-hydroxy-hexanoyl-ACP → 4-methyl-trans-hex-2-enoyl-ACP + Water  (cytosol)
   Genes: 457392.3.peg.283
   MetaNetX MNXR27635

52. 4-methyl-trans-hex-2-enoyl-ACPNAD+ oxidoreductase (A-specific), EC 1.3.1.9
   4-methyl-trans-hex-2-enoyl-ACP + proton + Nicotinamide adenine dinucleotide - reduced → 4-methyl-hexanoyl-ACP + Nicotinamide adenine dinucleotide  (cytosol)
   Genes: 457392.3.peg.1576
   MetaNetX MNXR27707

53. 4-methyl-hexanoyl-ACPmalonyl-[acyl-carrier-protein] C-acyltransferase (decarboxylating), EC 2.3.1.41
   4-methyl-hexanoyl-ACP + proton + Malonyl-[acyl-carrier protein] → 6-methyl-3-oxo-octanoyl-ACP + acyl carrier protein + Carbon dioxide  (cytosol)
   Genes: (457392.3.peg.1925 and 457392.3.peg.950) or (457392.3.peg.4159 and 457392.3.peg.950)
   MetaNetX MNXR47555

54. 6-methyl-3-oxo-octanoyl-ACPNADP+ oxidoreductase, EC 1.1.1.100
   6-methyl-3-oxo-octanoyl-ACP + proton + Nicotinamide adenine dinucleotide phosphate - reduced ⇌ 6-methyl-3-hydroxy-octanoyl-ACP + Nicotinamide adenine dinucleotide phosphate  (cytosol)
   Genes: 457392.3.peg.2791 or 457392.3.peg.4318 or 457392.3.peg.785
   MetaNetX MNXR27638

55. 6-methyl-3-hydroxy-octanoyl-ACP hydro-lyase, EC 4.2.1.59
   6-methyl-3-hydroxy-octanoyl-ACP → 6-methyl-trans-oct-2-enoyl-ACP + Water  (cytosol)
   Genes: 457392.3.peg.283
   MetaNetX MNXR27639

56. 6-methyl-trans-oct-2-enoyl-ACPNAD+ oxidoreductase (A-specific), EC 1.3.1.9
   6-methyl-trans-oct-2-enoyl-ACP + proton + Nicotinamide adenine dinucleotide - reduced → 6-methyl-octanoyl-ACP + Nicotinamide adenine dinucleotide  (cytosol)
   Genes: 457392.3.peg.1576
   MetaNetX MNXR27708

57. 6-methyl-octanoyl-ACPmalonyl-[acyl-carrier-protein] C-acyltransferase (decarboxylating), EC 2.3.1.41
   6-methyl-octanoyl-ACP + proton + Malonyl-[acyl-carrier protein] → 8-methyl-3-oxo-decanoyl-ACP + acyl carrier protein + Carbon dioxide  (cytosol)
   Genes: (457392.3.peg.1925 and 457392.3.peg.950) or (457392.3.peg.4159 and 457392.3.peg.950)
   MetaNetX MNXR47556

58. 8-methyl-3-oxo-decanoyl-ACPNADP+ oxidoreductase, EC 1.1.1.100
   8-methyl-3-oxo-decanoyl-ACP + proton + Nicotinamide adenine dinucleotide phosphate - reduced ⇌ 8-methyl-3-hydroxy-decanoyl-ACP + Nicotinamide adenine dinucleotide phosphate  (cytosol)
   Genes: 457392.3.peg.2791 or 457392.3.peg.4318 or 457392.3.peg.785
   MetaNetX MNXR27642

59. 8-methyl-3-hydroxy-decanoyl-ACP hydro-lyase, EC 4.2.1.59
   8-methyl-3-hydroxy-decanoyl-ACP → 8-methyl-trans-dec-2-enoyl-ACP + Water  (cytosol)
   Genes: 457392.3.peg.283
   MetaNetX MNXR27643

60. 8-methyl-trans-dec-2-enoyl-ACPNAD+ oxidoreductase (A-specific), EC 1.3.1.9
   8-methyl-trans-dec-2-enoyl-ACP + proton + Nicotinamide adenine dinucleotide - reduced → 8-methyl-decanoyl-ACP + Nicotinamide adenine dinucleotide  (cytosol)
   Genes: 457392.3.peg.1576
   MetaNetX MNXR27709

61. 8-methyl-decanoyl-ACPmalonyl-[acyl-carrier-protein] C-acyltransferase (decarboxylating), EC 2.3.1.41
   8-methyl-decanoyl-ACP + proton + Malonyl-[acyl-carrier protein] → 10-methyl-3-oxo-dodecanoyl-ACP + acyl carrier protein + Carbon dioxide  (cytosol)
   Genes: (457392.3.peg.1925 and 457392.3.peg.950) or (457392.3.peg.4159 and 457392.3.peg.950)
   MetaNetX MNXR47557

62. 10-methyl-3-oxo-dodecanoyl-ACPNADP+ oxidoreductase, EC 1.1.1.100
   10-methyl-3-oxo-dodecanoyl-ACP + proton + Nicotinamide adenine dinucleotide phosphate - reduced ⇌ 10-methyl-3-hydroxy-dodecanoyl-ACP + Nicotinamide adenine dinucleotide phosphate  (cytosol)
   Genes: 457392.3.peg.2791 or 457392.3.peg.4318 or 457392.3.peg.785
   MetaNetX MNXR27646

63. 10-methyl-3-hydroxy-dodecanoyl-ACP hydro-lyase, EC 4.2.1.59
   10-methyl-3-hydroxy-dodecanoyl-ACP → 10-methyl-trans-dodec-2-enoyl-ACP + Water  (cytosol)
   Genes: 457392.3.peg.283
   MetaNetX MNXR27647

64. 10-methyl-trans-dodec-2-enoyl-ACPNAD+ oxidoreductase (A-specific), EC 1.3.1.9
   10-methyl-trans-dodec-2-enoyl-ACP + proton + Nicotinamide adenine dinucleotide - reduced → 10-methyl-dodecanoyl-ACP + Nicotinamide adenine dinucleotide  (cytosol)
   Genes: 457392.3.peg.1576
   MetaNetX MNXR27710

65. 10-methyl-dodecanoyl-ACPmalonyl-[acyl-carrier-protein] C-acyltransferase (decarboxylating), EC 2.3.1.41
   10-methyl-dodecanoyl-ACP + proton + Malonyl-[acyl-carrier protein] → 12-methyl-3-oxo-tetra-decanoyl-ACP + acyl carrier protein + Carbon dioxide  (cytosol)
   Genes: (457392.3.peg.1925 and 457392.3.peg.950) or (457392.3.peg.4159 and 457392.3.peg.950)
   MetaNetX MNXR47558

66. 12-methyl-3-oxo-tetra-decanoyl-ACPNADP+ oxidoreductase, EC 1.1.1.100
   12-methyl-3-oxo-tetra-decanoyl-ACP + proton + Nicotinamide adenine dinucleotide phosphate - reduced ⇌ 12-methyl-3-hydroxy-tetra-decanoyl-ACP + Nicotinamide adenine dinucleotide phosphate  (cytosol)
   Genes: 457392.3.peg.2791 or 457392.3.peg.4318 or 457392.3.peg.785
   MetaNetX MNXR27650

67. 12-methyl-3-hydroxy-tetra-decanoyl-ACP hydro-lyase, EC 4.2.1.59
   12-methyl-3-hydroxy-tetra-decanoyl-ACP → 12-methyl-trans-tetra-dec-2-enoyl-ACP + Water  (cytosol)
   Genes: 457392.3.peg.283
   MetaNetX MNXR27651

68. 12-methyl-trans-tetra-dec-2-enoyl-ACPNAD+ oxidoreductase (A-specific), EC 1.3.1.9
   12-methyl-trans-tetra-dec-2-enoyl-ACP + proton + Nicotinamide adenine dinucleotide - reduced → 12-methyl-tetra-decanoyl-ACP + Nicotinamide adenine dinucleotide  (cytosol)
   Genes: 457392.3.peg.1576
   MetaNetX MNXR27711

69. 12-methyl-tetra-decanoyl-ACPmalonyl-[acyl-carrier-protein] C-acyltransferase (decarboxylating), EC 2.3.1.41
   12-methyl-tetra-decanoyl-ACP + proton + Malonyl-[acyl-carrier protein] → 14-methyl-3-oxo-hexa-decanoyl-ACP + acyl carrier protein + Carbon dioxide  (cytosol)
   Genes: (457392.3.peg.1925 and 457392.3.peg.950) or (457392.3.peg.4159 and 457392.3.peg.950)
   MetaNetX MNXR47559

70. 14-methyl-3-oxo-hexa-decanoyl-ACPNADP+ oxidoreductase, EC 1.1.1.100
   14-methyl-3-oxo-hexa-decanoyl-ACP + proton + Nicotinamide adenine dinucleotide phosphate - reduced ⇌ 14-methyl-3-hydroxy-hexa-decanoyl-ACP + Nicotinamide adenine dinucleotide phosphate  (cytosol)
   Genes: 457392.3.peg.2791 or 457392.3.peg.4318 or 457392.3.peg.785
   MetaNetX MNXR27654

71. 14-methyl-3-hydroxy-hexa-decanoyl-ACP hydro-lyase, EC 4.2.1.59
   14-methyl-3-hydroxy-hexa-decanoyl-ACP → 14-methyl-trans-hexa-dec-2-enoyl-ACP + Water  (cytosol)
   Genes: 457392.3.peg.283
   MetaNetX MNXR27655

72. 14-methyl-trans-hexa-dec-2-enoyl-ACPNAD+ oxidoreductase (A-specific), EC 1.3.1.9
   14-methyl-trans-hexa-dec-2-enoyl-ACP + proton + Nicotinamide adenine dinucleotide - reduced → 14-methyl-hexa-decanoyl-ACP + Nicotinamide adenine dinucleotide  (cytosol)
   Genes: 457392.3.peg.1576
   MetaNetX MNXR27712

73. fatty-acid--CoA ligase (tetradecanoate)
   ATP + Coenzyme A + tetradecanoate (n-C14:0) ⇌ AMP + Diphosphate + Tetradecanoyl-CoA (n-C14:0CoA)  (cytosol)
   Genes: (457392.3.peg.2345 and 457392.3.peg.2346) or 457392.3.peg.3168 or (457392.3.peg.3338 and 457392.3.peg.3684) or 457392.3.peg.786 or 457392.3.peg.806
   MetaNetX MNXR99145

74. C160 Fatty Acid Activation, EC 6.2.1.3
   ATP + Coenzyme A + Hexadecanoate (n-C16:0) → AMP + Palmitoyl-CoA (n-C16:0CoA) + Diphosphate  (cytosol)
   Genes: (457392.3.peg.2345 and 457392.3.peg.2346) or 457392.3.peg.3168 or (457392.3.peg.3338 and 457392.3.peg.3684) or 457392.3.peg.786 or 457392.3.peg.806

75. Fatty-Acid- Coenzyme A Ligase (Hexadecenoate)
   ATP + Coenzyme A + Hexadecenoate (n-C16:1) ⇌ AMP + Hexadecenoyl-CoA (n-C16:1CoA) + Diphosphate  (cytosol)
   Genes: (457392.3.peg.2345 and 457392.3.peg.2346) or 457392.3.peg.3168 or (457392.3.peg.3338 and 457392.3.peg.3684) or 457392.3.peg.786 or 457392.3.peg.806
   MetaNetX MNXR99156

76. C180 Fatty Acid Activation, EC 6.2.1.3
   ATP + Coenzyme A + octadecanoate (n-C18:0) → AMP + Diphosphate + Stearoyl-CoA (n-C18:0CoA)  (cytosol)
   Genes: (457392.3.peg.2345 and 457392.3.peg.2346) or 457392.3.peg.3168 or (457392.3.peg.3338 and 457392.3.peg.3684) or 457392.3.peg.786 or 457392.3.peg.806

77. C181 Fatty Acid Activation, EC 6.2.1.3
   ATP + Coenzyme A + octadecenoate (n-C18:1) → AMP + Octadecenoyl-CoA (n-C18:1CoA) + Diphosphate  (cytosol)
   Genes: (457392.3.peg.2345 and 457392.3.peg.2346) or 457392.3.peg.3168 or (457392.3.peg.3338 and 457392.3.peg.3684) or 457392.3.peg.786 or 457392.3.peg.806

78. fatty-acid--CoA ligase (ANTEISO15), EC 6.2.1.3
   ATP + Coenzyme A + Fatty acid (Anteiso-C15:0) ⇌ fa4coa,Anteiso-C15:0 CoA Anteisopentadecanoyl-CoA + AMP + Diphosphate  (cytosol)
   Genes: (457392.3.peg.2345 and 457392.3.peg.2346) or 457392.3.peg.3168 or (457392.3.peg.3338 and 457392.3.peg.3684) or 457392.3.peg.786 or 457392.3.peg.806
   MetaNetX MNXR27602

79. fatty-acid--CoA ligase (ANTEISO17), EC 6.2.1.3
   ATP + Coenzyme A + Fatty acid (Anteiso-C17:0) ⇌ fa12coa,Anteiso-C17:0 CoA Anteisoheptadecanoyl-CoA + AMP + Diphosphate  (cytosol)
   Genes: (457392.3.peg.2345 and 457392.3.peg.2346) or 457392.3.peg.3168 or (457392.3.peg.3338 and 457392.3.peg.3684) or 457392.3.peg.786 or 457392.3.peg.806
   MetaNetX MNXR27605

80. fatty-acid--CoA ligase (ISO14), EC 6.2.1.3
   ATP + Coenzyme A + Fatty acid (Iso-C14:0) ⇌ AMP + fa1coa,Iso-C14:0 CoA Isotetradecanoyl-CoA + Diphosphate  (cytosol)
   Genes: (457392.3.peg.2345 and 457392.3.peg.2346) or 457392.3.peg.3168 or (457392.3.peg.3338 and 457392.3.peg.3684) or 457392.3.peg.786 or 457392.3.peg.806
   MetaNetX MNXR27601

81. fatty-acid--CoA ligase (ISO15), EC 6.2.1.3
   ATP + Coenzyme A + Fatty acid (Iso-C15:0) ⇌ AMP + fa3coa,Iso-C15:0 CoA Isopentadecanoyl-CoA + Diphosphate  (cytosol)
   Genes: (457392.3.peg.2345 and 457392.3.peg.2346) or 457392.3.peg.3168 or (457392.3.peg.3338 and 457392.3.peg.3684) or 457392.3.peg.786 or 457392.3.peg.806
   MetaNetX MNXR27603

82. fatty-acid--CoA ligase (ISO16), EC 6.2.1.3
   ATP + Coenzyme A + Fatty acid (iso-C16:0) ⇌ AMP + fa6coa,Iso-C16:0 CoA Isohexadecanoyl-CoA + Diphosphate  (cytosol)
   Genes: (457392.3.peg.2345 and 457392.3.peg.2346) or 457392.3.peg.3168 or (457392.3.peg.3338 and 457392.3.peg.3684) or 457392.3.peg.786 or 457392.3.peg.806
   MetaNetX MNXR27604

83. fatty-acid--CoA ligase (ISO17), EC 6.2.1.3
   ATP + Coenzyme A + Fatty acid (Iso-C17:0) ⇌ AMP + fa11coa, Iso-C17:0 CoA Isoheptadecanoyl-CoA + Diphosphate  (cytosol)
   Genes: (457392.3.peg.2345 and 457392.3.peg.2346) or 457392.3.peg.3168 or (457392.3.peg.3338 and 457392.3.peg.3684) or 457392.3.peg.786 or 457392.3.peg.806
   MetaNetX MNXR27606

84. beta-ketoacyl-ACP synthase, EC 2.3.1.41
   Acetyl-ACP + proton + Malonyl-[acyl-carrier protein] → acyl carrier protein + Acetoacetyl-ACP + Carbon dioxide  (cytosol)
   Genes: (457392.3.peg.1925 and 457392.3.peg.950) or (457392.3.peg.4159 and 457392.3.peg.950)
   MetaNetX MNXR83172

85. 3-oxoacyl-[acyl-carrier-protein] reductase (n-C4:0), EC 1.1.1.100
   Acetoacetyl-ACP + proton + Nicotinamide adenine dinucleotide phosphate - reduced ⇌ (3R)-3-Hydroxyacyl-[acyl-carrier protein] + Nicotinamide adenine dinucleotide phosphate  (cytosol)
   Genes: 457392.3.peg.2791 or 457392.3.peg.4318 or 457392.3.peg.785
   MetaNetX MNXR74285

86. 3-hydroxyacyl-[acyl-carrier-protein] dehydratase (n-C4:0), EC 4.2.1.59
   (3R)-3-Hydroxyacyl-[acyl-carrier protein] → But-2-enoyl-[acyl-carrier protein] + Water  (cytosol)
   Genes: 457392.3.peg.283
   MetaNetX MNXR71008

87. enoyl-[acyl-carrier-protein] reductase (NADH) (n-C4:0), EC 1.3.1.9
   But-2-enoyl-[acyl-carrier protein] + proton + Nicotinamide adenine dinucleotide - reduced → Butyryl-ACP (n-C4:0ACP) + Nicotinamide adenine dinucleotide  (cytosol)
   Genes: 457392.3.peg.1576

88. 3-oxoacyl-[acyl-carrier-protein] synthase (n-C6:0), EC 2.3.1.41
   Butyryl-ACP (n-C4:0ACP) + proton + Malonyl-[acyl-carrier protein] → 3-Oxohexanoyl-[acyl-carrier protein] + acyl carrier protein + Carbon dioxide  (cytosol)
   Genes: (457392.3.peg.1925 and 457392.3.peg.950) or (457392.3.peg.4159 and 457392.3.peg.950)
   MetaNetX MNXR81385

89. 3-oxoacyl-[acyl-carrier-protein] reductase (n-C6:0), EC 1.1.1.100
   3-Oxohexanoyl-[acyl-carrier protein] + proton + Nicotinamide adenine dinucleotide phosphate - reduced ⇌ (R)-3-Hydroxyhexanoyl-[acyl-carrier protein] + Nicotinamide adenine dinucleotide phosphate  (cytosol)
   Genes: 457392.3.peg.2791 or 457392.3.peg.4318 or 457392.3.peg.785
   MetaNetX MNXR68190

90. 3-hydroxyacyl-[acyl-carrier-protein] dehydratase (n-C6:0), EC 4.2.1.59
   (R)-3-Hydroxyhexanoyl-[acyl-carrier protein] → Water + trans-Hex-2-enoyl-[acyl-carrier protein]  (cytosol)
   Genes: 457392.3.peg.283
   MetaNetX MNXR68177

91. enoyl-[acyl-carrier-protein] reductase (NADH) (n-C6:0), EC 1.3.1.9
   proton + Nicotinamide adenine dinucleotide - reduced + trans-Hex-2-enoyl-[acyl-carrier protein] → Hexanoyl-ACP (n-C6:0ACP) + Nicotinamide adenine dinucleotide  (cytosol)
   Genes: 457392.3.peg.1576
   MetaNetX MNXR68780

92. 3-oxoacyl-[acyl-carrier-protein] synthase (n-C8:0), EC 2.3.1.41
   proton + Hexanoyl-ACP (n-C6:0ACP) + Malonyl-[acyl-carrier protein] → 3-Oxooctanoyl-[acyl-carrier protein] + acyl carrier protein + Carbon dioxide  (cytosol)
   Genes: (457392.3.peg.1925 and 457392.3.peg.950) or (457392.3.peg.4159 and 457392.3.peg.950)
   MetaNetX MNXR81386

93. 3-oxoacyl-[acyl-carrier-protein] reductase (n-C8:0), EC 1.1.1.100
   3-Oxooctanoyl-[acyl-carrier protein] + proton + Nicotinamide adenine dinucleotide phosphate - reduced ⇌ (R)-3-Hydroxyoctanoyl-[acyl-carrier protein] + Nicotinamide adenine dinucleotide phosphate  (cytosol)
   Genes: 457392.3.peg.2791 or 457392.3.peg.4318 or 457392.3.peg.785
   MetaNetX MNXR68191

94. 3-hydroxyacyl-[acyl-carrier-protein] dehydratase (n-C8:0), EC 4.2.1.59
   (R)-3-Hydroxyoctanoyl-[acyl-carrier protein] → Water + trans-Oct-2-enoyl-[acyl-carrier protein]  (cytosol)
   Genes: 457392.3.peg.283
   MetaNetX MNXR68178

95. enoyl-[acyl-carrier-protein] reductase (NADH) (n-C8:0), EC 1.3.1.9
   proton + Nicotinamide adenine dinucleotide - reduced + trans-Oct-2-enoyl-[acyl-carrier protein] → Nicotinamide adenine dinucleotide + Octanoyl-ACP (n-C8:0ACP)  (cytosol)
   Genes: 457392.3.peg.1576
   MetaNetX MNXR68782

96. 3-oxoacyl-[acyl-carrier-protein] synthase (n-C10:0), EC 2.3.1.41
   proton + Malonyl-[acyl-carrier protein] + Octanoyl-ACP (n-C8:0ACP) → 3-Oxodecanoyl-[acyl-carrier protein] + acyl carrier protein + Carbon dioxide  (cytosol)
   Genes: (457392.3.peg.1925 and 457392.3.peg.950) or (457392.3.peg.4159 and 457392.3.peg.950)
   MetaNetX MNXR81380

97. 3-oxoacyl-[acyl-carrier-protein] reductase (n-C10:0), EC 1.1.1.100
   3-Oxodecanoyl-[acyl-carrier protein] + proton + Nicotinamide adenine dinucleotide phosphate - reduced ⇌ (R)-3-Hydroxydecanoyl-[acyl-carrier protein] + Nicotinamide adenine dinucleotide phosphate  (cytosol)
   Genes: 457392.3.peg.2791 or 457392.3.peg.4318 or 457392.3.peg.785
   MetaNetX MNXR68183

98. 3-hydroxyacyl-[acyl-carrier-protein] dehydratase (n-C10:0), EC 4.2.1.59
   (R)-3-Hydroxydecanoyl-[acyl-carrier protein] → Water + trans-Dec-2-enoyl-[acyl-carrier protein]  (cytosol)
   Genes: 457392.3.peg.283
   MetaNetX MNXR68167

99. enoyl-[acyl-carrier-protein] reductase (NADH) (n-C10:0), EC 1.3.1.9
   proton + Nicotinamide adenine dinucleotide - reduced + trans-Dec-2-enoyl-[acyl-carrier protein] → Decanoyl-ACP (n-C10:0ACP) + Nicotinamide adenine dinucleotide  (cytosol)
   Genes: 457392.3.peg.1576
   MetaNetX MNXR68768

100. 3-oxoacyl-[acyl-carrier-protein] synthase (n-C12:0), EC 2.3.1.41
   Decanoyl-ACP (n-C10:0ACP) + proton + Malonyl-[acyl-carrier protein] → 3-Oxododecanoyl-[acyl-carrier protein] + acyl carrier protein + Carbon dioxide  (cytosol)
   Genes: (457392.3.peg.1925 and 457392.3.peg.950) or (457392.3.peg.4159 and 457392.3.peg.950)
   MetaNetX MNXR81381

101. 3-oxoacyl-[acyl-carrier-protein] reductase (n-C12:0), EC 1.1.1.100
   3-Oxododecanoyl-[acyl-carrier protein] + proton + Nicotinamide adenine dinucleotide phosphate - reduced ⇌ (R)-3-Hydroxydodecanoyl-[acyl-carrier protein] + Nicotinamide adenine dinucleotide phosphate  (cytosol)
   Genes: 457392.3.peg.2791 or 457392.3.peg.4318 or 457392.3.peg.785
   MetaNetX MNXR68184

102. 3-hydroxyacyl-[acyl-carrier-protein] dehydratase (n-C12:0), EC 4.2.1.59
   (R)-3-Hydroxydodecanoyl-[acyl-carrier protein] → Water + trans-Dodec-2-enoyl-[acyl-carrier protein]  (cytosol)
   Genes: 457392.3.peg.283
   MetaNetX MNXR68168

103. enoyl-[acyl-carrier-protein] reductase (NADH) (n-C12:0), EC 1.3.1.9
   proton + Nicotinamide adenine dinucleotide - reduced + trans-Dodec-2-enoyl-[acyl-carrier protein] → Dodecanoyl-ACP (n-C12:0ACP) + Nicotinamide adenine dinucleotide  (cytosol)
   Genes: 457392.3.peg.1576
   MetaNetX MNXR68770

104. 3-oxoacyl-[acyl-carrier-protein] synthase (n-C14:0), EC 2.3.1.41
   Dodecanoyl-ACP (n-C12:0ACP) + proton + Malonyl-[acyl-carrier protein] → 3-Oxotetradecanoyl-[acyl-carrier protein] + acyl carrier protein + Carbon dioxide  (cytosol)
   Genes: (457392.3.peg.1925 and 457392.3.peg.950) or (457392.3.peg.4159 and 457392.3.peg.950)
   MetaNetX MNXR81382

105. 3-oxoacyl-[acyl-carrier-protein] reductase (n-C14:0), EC 1.1.1.100
   3-Oxotetradecanoyl-[acyl-carrier protein] + proton + Nicotinamide adenine dinucleotide phosphate - reduced ⇌ (R)-3-Hydroxytetradecanoyl-[acyl-carrier protein] + Nicotinamide adenine dinucleotide phosphate  (cytosol)
   Genes: 457392.3.peg.2791 or 457392.3.peg.4318 or 457392.3.peg.785
   MetaNetX MNXR68185

106. 3-hydroxyacyl-[acyl-carrier-protein] dehydratase (n-C14:0), EC 4.2.1.59
   (R)-3-Hydroxytetradecanoyl-[acyl-carrier protein] → Water + trans-Tetradec-2-enoyl-[acyl-carrier protein]  (cytosol)
   Genes: 457392.3.peg.283
   MetaNetX MNXR68170

107. enoyl-[acyl-carrier-protein] reductase (NADH) (n-C14:0), EC 1.3.1.9
   proton + Nicotinamide adenine dinucleotide - reduced + trans-Tetradec-2-enoyl-[acyl-carrier protein] → Myristoyl-ACP (n-C14:0ACP) + Nicotinamide adenine dinucleotide  (cytosol)
   Genes: 457392.3.peg.1576
   MetaNetX MNXR68773

108. 3-oxoacyl-[acyl-carrier-protein] synthase (n-C16:0), EC 2.3.1.41
   proton + Malonyl-[acyl-carrier protein] + Myristoyl-ACP (n-C14:0ACP) → 3-Oxohexadecanoyl-[acyl-carrier protein] + acyl carrier protein + Carbon dioxide  (cytosol)
   Genes: (457392.3.peg.1925 and 457392.3.peg.950) or (457392.3.peg.4159 and 457392.3.peg.950)
   MetaNetX MNXR81383

109. 3-oxoacyl-[acyl-carrier-protein] reductase (n-C16:0), EC 1.1.1.100
   3-Oxohexadecanoyl-[acyl-carrier protein] + proton + Nicotinamide adenine dinucleotide phosphate - reduced ⇌ R-3-hydroxypalmitoyl-[acyl-carrier protein] + Nicotinamide adenine dinucleotide phosphate  (cytosol)
   Genes: 457392.3.peg.2791 or 457392.3.peg.4318 or 457392.3.peg.785
   MetaNetX MNXR68186

110. 3-hydroxyacyl-[acyl-carrier-protein] dehydratase (n-C16:0), EC 4.2.1.59
   R-3-hydroxypalmitoyl-[acyl-carrier protein] → Water + trans-Hexadec-2-enoyl-[acyl-carrier protein]  (cytosol)
   Genes: 457392.3.peg.283
   MetaNetX MNXR68172

111. enoyl-[acyl-carrier-protein] reductase (NADH) (n-C16:0), EC 1.3.1.9
   proton + Nicotinamide adenine dinucleotide - reduced + trans-Hexadec-2-enoyl-[acyl-carrier protein] → Nicotinamide adenine dinucleotide + Palmitoyl-ACP (n-C16:0ACP)  (cytosol)
   Genes: 457392.3.peg.1576
   MetaNetX MNXR74372

112. 3-oxoacyl-[acyl-carrier-protein] synthase (n-C18:0), EC 2.3.1.41
   proton + Malonyl-[acyl-carrier protein] + Palmitoyl-ACP (n-C16:0ACP) → 3-Oxooctadecanoyl-[acyl-carrier protein] + acyl carrier protein + Carbon dioxide  (cytosol)
   Genes: (457392.3.peg.1925 and 457392.3.peg.950) or (457392.3.peg.4159 and 457392.3.peg.950)
   MetaNetX MNXR79893

113. 3-oxoacyl-[acyl-carrier-protein] reductase (n-C18:0), EC 1.1.1.100
   3-Oxooctadecanoyl-[acyl-carrier protein] + proton + Nicotinamide adenine dinucleotide phosphate - reduced ⇌ (R)-3-Hydroxyoctadecanoyl-[acyl-carrier protein] + Nicotinamide adenine dinucleotide phosphate  (cytosol)
   Genes: 457392.3.peg.2791 or 457392.3.peg.4318 or 457392.3.peg.785
   MetaNetX MNXR27735

114. 3-hydroxyacyl-[acyl-carrier-protein] dehydratase (n-C18:0), EC 4.2.1.59
   (R)-3-Hydroxyoctadecanoyl-[acyl-carrier protein] → Water + trans-octadec-2-enoyl-[acyl-carrier protein]  (cytosol)
   Genes: 457392.3.peg.283
   MetaNetX MNXR27736

115. enoyl-[acyl-carrier-protein] reductase (NADH) (n-C18:0), EC 1.3.1.9
   proton + Nicotinamide adenine dinucleotide - reduced + trans-octadec-2-enoyl-[acyl-carrier protein] → Nicotinamide adenine dinucleotide + Octadecanoyl-ACP (n-C18:0ACP)  (cytosol)
   Genes: 457392.3.peg.1576
   MetaNetX MNXR27738

Subsystem: Fatty acid synthesis